Fischerella-sp-NIES-3754 (paromita98/RECONSTRUCTION-OF-GENOME-SCALE-METABOLIC-MODEL): coenzyme B/coenzyme M regeneration I (methanophenazine-dependent)
Organism: an organism or community that the file does not name
6 reactions and 1 gene.

reaction | equation | compartment | EC | gene rule | PMID
rxn03126_c0: Coenzyme B:coenzyme M:methanophenazine oxidoreductase | H+ + CoM-S-S-CoB + Dihydromethanophenazine -> CoM + HTP + Methanophenazine | cytosol | 1.8.98.1 | - | -
rxn90058_c0: Coenzyme B:coenzyme M:methanophenazine oxidoreductase (chemiosmosis) | 3 H+ [cytosol] + CoM-S-S-CoB [cytosol] + Dihydromethanophenazine [cytosol] <-> CoM [cytosol] + HTP [cytosol] + Methanophenazine [cytosol] + 2 H+ [extracellular space] | several | 1.8.98.1 | - | -
rxn15961_c0: hydrogen:2-(2,3-dihydropentaprenyloxy)phenazine oxidoreductase | Methanophenazine + H2 -> Dihydromethanophenazine | cytosol | 1.12.98.3 | - | -
rxn90059_c0: hydrogen:2-(2,3-dihydropentaprenyloxy)phenazine oxidoreductase  (chemiosmosis) | Dihydromethanophenazine [cytosol] + 2 H+ [extracellular space] -> 2 H+ [cytosol] + Methanophenazine [cytosol] + H2 [cytosol] | several | 1.12.98.3 | - | -
rxn24614_c0: RXN-8106 | Methanophenazine + Reduced coenzyme F420 -> Dihydromethanophenazine + Coenzyme F420 | cytosol | 1.5.98.3 | - | -
rxn06299_c0: Hydrogen:Coenzyme F420 oxidoreductase | H2 + Coenzyme F420 -> Reduced coenzyme F420 | cytosol | 1.12.98.1 | NZ_AP017305_1_1878661_1879938 | -